Mergem of  translated to metanetx (mergem v1.1.0) (natJimenez/eukaryo_methods): 1D-myo-inositol hexakisphosphate biosynthesis II (mammalian)
Organism: an organism or community that the file does not name
5 reactions and 15 genes.

1. inositol 1,4,5-trisphosphate 3-kinase
   D-myo-inositol (1,4,5)-trisphosphate + ATP → H+ + D-myo-inositol (1,3,4,5)-tetrakisphosphate + ADP  (cytosol)
   Genes: gp_EGV__NINE____TWO____TWO____FOUR____NINE______FOUR____SIX______ONE__ or gp_EGV__NINE____SEVEN____TWO____SIX____ONE______FOUR____SIX______ONE__ or gp_EGW__ONE____ONE____ONE____EIGHT____FOUR______FOUR____SIX______ONE__

2. inositol-polyphosphate 5-phosphatase
   D-myo-inositol (1,3,4,5)-tetrakisphosphate + H2O → D-myo-inositol (1,3,4)-trisphosphate + phosphate  (cytosol)
   Genes: gp_EGW__ONE____FOUR____ZERO____EIGHT____NINE______FOUR____SIX______ONE__ or gp_EGV__NINE____ONE____EIGHT____TWO____ONE______FOUR____SIX______ONE__ or gp_EGW__ZERO____THREE____SIX____ZERO____FIVE______FOUR____SIX______ONE__ or gp_EGW__ZERO____ZERO____FIVE____THREE____FOUR______FOUR____SIX______ONE__ or gp_EGW__ONE____THREE____THREE____NINE____THREE______FOUR____SIX______ONE__ or gp_EGW__ZERO____SEVEN____SEVEN____FIVE____TWO______FOUR____SIX______ONE__ or gp_EGV__NINE____ONE____EIGHT____TWO____TWO______FOUR____SIX______ONE__ or gp_EGV__NINE____SIX____SEVEN____TWO____EIGHT______FOUR____SIX______ONE__ or gp_EGW__ONE____TWO____SEVEN____SEVEN____SIX______FOUR____SIX______ONE__ or gp_EGW__ZERO____ONE____FOUR____SEVEN____ZERO______FOUR____SIX______ONE__ or gp_EGW__ZERO____SEVEN____ONE____ONE____SEVEN______FOUR____SIX______ONE__

3. inositol 1,3,4-triphosphate 6 kinase
   D-myo-inositol (1,3,4)-trisphosphate + ATP → H+ + D-myo-inositol (1,3,4,6)-tetrakisphosphate + ADP  (cytosol)
   Genes: gp_EGW__ONE____THREE____THREE____NINE____THREE______FOUR____SIX______ONE__

4. inositol 1,3,4,6-tetrakisphosphate 5-kinase
   D-myo-inositol (1,3,4,6)-tetrakisphosphate + ATP → H+ + D-myo-inositol 1,3,4,5,6-pentakisphosphate + ADP  (cytosol)
   Genes: gp_EGV__NINE____TWO____TWO____FOUR____NINE______FOUR____SIX______ONE__

5. inositol-1,3,4,5,6-pentakisphosphate 2-kinase
   D-myo-inositol 1,3,4,5,6-pentakisphosphate + ATP → H+ + phytate + ADP  (cytosol)
   Genes: gp_EGV__NINE____NINE____EIGHT____ZERO____FIVE______FOUR____SIX______ONE__